Ethylbenzene degradation in Lactococcus lactis subsp. lactis (strain KF147)
Subsystem of Path2Models BMID000000141662, a genome-scale metabolic model of Lactococcus lactis subsp. lactis (strain KF147). It holds 1 reaction and 1 gene.
The model assigns no subsystems; reactions are grouped by the KEGG pathway of their KEGG reaction, so a group may be only a fragment of its pathway. Arrows are two-way because the pipeline did not curate directions.

1. R05506, EC 2.3.1.-, 2.3.1.16
   CoA + 3-oxo-3-phenylpropionyl-CoA <-> acetyl-CoA(4-) + benzoyl-CoA  (intracellular)
   Genes: LLKF_1353